Cardiolipin Biosynthesis CL(18:0/18:2(9Z,12Z)/20:4(5Z,8Z,11Z,14Z)/22:1(13Z)) (SMP0099238, PW100261)

Organism: Drosophila melanogaster
Category: Metabolite Pathway / Metabolic

Description
Cardiolipin (CL) is an important component of the inner mitochondrial membrane where it constitutes about 20% of the total lipid composition. It is essential for the optimal function of numerous enzymes that are involved in mitochondrial energy metabolism (Wikipedia). Cardiolipin biosynthesis occurs mainly in the mitochondria, but there also exists an alternative synthesis route for CDP-diacylglycerol that takes place in the endoplasmic reticulum. This second route may supplement this pathway. All membrane-localized enzymes are coloured dark green in the image. First, dihydroxyacetone phosphate (or glycerone phosphate) from glycolysis is used by the cytosolic enzyme glycerol-3-phosphate dehydrogenase [NAD(+)] to synthesize sn-glycerol 3-phosphate. Second, the mitochondrial outer membrane enzyme glycerol-3-phosphate acyltransferase esterifies an acyl-group to the sn-1 position of sn-glycerol 3-phosphate to form 1-acyl-sn-glycerol 3-phosphate (lysophosphatidic acid or LPA). Third, the enzyme 1-acyl-sn-glycerol-3-phosphate acyltransferase converts LPA into phosphatidic acid (PA or 1,2-diacyl-sn-glycerol 3-phosphate) by esterifying an acyl-group to the sn-2 position of the glycerol backbone. PA is then transferred to the inner mitochondrial membrane to continue cardiolipin synthesis. Fourth, magnesium-dependent phosphatidate cytidylyltransferase catalyzes the conversion of PA into CDP-diacylglycerol. Fifth, CDP-diacylglycerol--glycerol-3-phosphate 3-phosphatidyltransferase synthesizes phosphatidylglycerophosphate (PGP). Sixth, phosphatidylglycerophosphatase and protein-tyrosine phosphatase dephosphorylates PGP to form phosphatidylglycerol (PG). Last, cardiolipin synthase catalyzes the synthesis of cardiolipin by transferring a phosphatidyl group from a second CDP-diacylglycerol to PG. It requires a divalent metal cation cofactor.

Reactions
1. NADH + Dihydroxyacetone phosphate + Hydrogen Ion => NAD + Glycerol 3-phosphate; enzyme: Glycerol-3-phosphate dehydrogenase [NAD(+)], cytoplasmic (Gpdh)
2. Stearoyl-CoA + Glycerol 3-phosphate => Coenzyme A + LPA(18:0/0:0); enzyme: BcDNA.GH07066 (mino)
3. Linoleoyl-CoA + LPA(18:0/0:0) => Coenzyme A + PA(18:0/18:2(9Z,12Z)); enzyme: 1-acyl-sn-glycerol-3-phosphate acyltransferase (Agpat1)
4. Transport: PA(18:0/18:2(9Z,12Z)) [Mitochondrial Outer Membrane] => PA(18:0/18:2(9Z,12Z)) [Mitochondrial Inner Membrane]
5. Cytidine triphosphate + PA(18:0/18:2(9Z,12Z)) => CDP-DG(18:0/18:2(9Z,12Z)) + Pyrophosphate; enzyme: Phosphatidate cytidylyltransferase (CdsA-RA); EC 2.7.7.41
6. CDP-DG(18:0/18:2(9Z,12Z)) + Glycerol 3-phosphate => Cytidine monophosphate + PGP(18:0/18:2(9Z,12Z)); enzyme: CDP-diacylglycerol--glycerol-3-phosphate 3-phosphatidyltransferase (PL D); EC 2.7.8.5
7. Water + PGP(18:0/18:2(9Z,12Z)) => PG(18:0/18:2(9Z,12Z)) + Phosphate; enzyme: Phosphatidylglycerophosphatase and protein-tyrosine phosphatase 1 (PTPMT1)
8. PG(18:0/18:2(9Z,12Z)) + CDP-DG(20:4(5Z,8Z,11Z,14Z)/22:1(13Z)) => Cytidine monophosphate + CL(18:0/18:2(9Z,12Z)/20:4(5Z,8Z,11Z,14Z)/22:1(13Z)); enzyme: Probable cardiolipin synthase (CMP-forming) (CLS)

Linked pathways
Glycolysis via Dihydroxyacetone phosphate

Proteins
Phosphatidate cytidylyltransferase (CdsA-RA, B6IDT4); BcDNA.GH07066 (mino, Q9Y137); 1-acyl-sn-glycerol-3-phosphate acyltransferase (Agpat1, Q9VYJ4); Glycerol-3-phosphate dehydrogenase [NAD(+)], cytoplasmic (Gpdh, Q9VML0); CDP-diacylglycerol--glycerol-3-phosphate 3-phosphatidyltransferase (PL D, Q9VE36); Phosphatidylglycerophosphatase and protein-tyrosine phosphatase 1 (PTPMT1, Q9VCI6); Probable cardiolipin synthase (CMP-forming) (CLS, Q9VBN4)

Metabolites
CDP-DG(18:0/18:2(9Z,12Z)); CDP-DG(20:4(5Z,8Z,11Z,14Z)/22:1(13Z)); CL(18:0/18:2(9Z,12Z)/20:4(5Z,8Z,11Z,14Z)/22:1(13Z)); Coenzyme A; Cytidine monophosphate; Cytidine triphosphate; Dihydroxyacetone phosphate; Glycerol 3-phosphate; Hydrogen Ion; LPA(18:0/0:0); Linoleoyl-CoA; NAD; NADH; PA(18:0/18:2(9Z,12Z)); PG(18:0/18:2(9Z,12Z)); PGP(18:0/18:2(9Z,12Z)); Phosphate; Pyrophosphate; Stearoyl-CoA; Water

References
PMID 21676256, PMID 22409430, PMID 21985965, PMID 10731132, PMID 12537568, PMID 12537572